Organism: Bos taurus
Category: Metabolic

Steps:
1. NADH + Dihydroxyacetone phosphate + Hydrogen Ion => NAD + Glycerol 3-phosphate; catalysed by Glycerol-3-phosphate dehydrogenase [NAD(+)], cytoplasmic (GPD1)
2. Isotetracosanoyl-CoA + Glycerol 3-phosphate => Coenzyme A + LPA(i-24:0/0:0); catalysed by Dihydroxyacetone phosphate acyltransferase (GNPAT)
3. Transport: LPA(i-24:0/0:0) [Mitochondrial Outer Membrane] => LPA(i-24:0/0:0) [Endoplasmic Reticulum Membrane]
4. Isotetracosanoyl-CoA + LPA(i-24:0/0:0) => Coenzyme A + PA(i-24:0/i-24:0); catalysed by 1-acyl-sn-glycerol-3-phosphate acyltransferase alpha (AGPAT1)
5. Water + PA(i-24:0/i-24:0) => Phosphate + DG(i-24:0/i-24:0/0:0); catalysed by Lipin 1 (LPIN1)
6. Tridecanoyl-CoA + DG(i-24:0/i-24:0/0:0) => Coenzyme A + TG(i-24:0/i-24:0/13:0); catalysed by Diacylglycerol O-acyltransferase 1 (DGAT1)

Linked pathways:
Glycolysis via Dihydroxyacetone phosphate

Proteins:
Glycerol-3-phosphate dehydrogenase [NAD(+)], cytoplasmic (GPD1, Q5EA88); Dihydroxyacetone phosphate acyltransferase (GNPAT, A4IF87); Lipin 1 (LPIN1, E1BPE8); Diacylglycerol O-acyltransferase 1 (DGAT1, Q8MK44); 1-acyl-sn-glycerol-3-phosphate acyltransferase alpha (AGPAT1, Q95JH2)

Metabolites:
Coenzyme A; DG(i-24:0/i-24:0/0:0); Dihydroxyacetone phosphate; Glycerol 3-phosphate; Hydrogen Ion; Isotetracosanoyl-CoA; LPA(i-24:0/0:0); NAD; NADH; PA(i-24:0/i-24:0); Phosphate; TG(i-24:0/i-24:0/13:0); Tridecanoyl-CoA; Water

Description:
A triglyceride (TG, triacylglycerol, TAG, or triacylglyceride) is an ester derived from glycerol and three fatty acids. Triglycerides are the main constituents of body fat in humans and other animals, as well as vegetable fat. They are also present in the blood to enable the bidirectional transference of adipose fat and blood glucose from the liver, and are a major component of human skin oils (Wikipedia). De novo biosynthesis of triglycerides is also known as the phosphatidic acid pathway, and it is mainly associated with the liver and adipose tissue. All membrane-localized enzymes are coloured dark green in the image. First, dihydroxyacetone phosphate (or glycerone phosphate) from glycolysis is used by the cytosolic enzyme glycerol-3-phosphate dehydrogenase [NAD(+)] to synthesize sn-glycerol 3-phosphate. Second, the mitochondrial outer membrane enzyme glycerol-3-phosphate acyltransferase esterifies an acyl-group to the sn-1 position of sn-glycerol 3-phosphate to form 1-acyl-sn-glycerol 3-phosphate (lysophosphatidic acid or LPA). The next three steps are localized to the endoplasmic reticulum membrane. The enzyme 1-acyl-sn-glycerol-3-phosphate acyltransferase converts LPA into phosphatidic acid (1,2-diacyl-sn-glycerol 3-phosphate) by esterifying an acyl-group to the sn-2 position of the glycerol backbone. Next, magnesium-dependent phosphatidate phosphatase catalyzes the conversion of phosphatidic acid into diacylglycerol. Last, the enzyme diacylglycerol O-acyltransferase synthesizes triacylglycerol from diacylglycerol and a fatty acyl-CoA.

Pathway: De Novo Triacylglycerol Biosynthesis TG(i-24:0/i-24:0/13:0) (SMP0111830, PW112873)